Organism: Bos taurus
Category: Metabolic
Propagated by homology from PW037042

## Reactions among these elements
1. Dihydroxyacetone phosphate + NADH => Glycerol 3-phosphate + NAD; catalysed by Glycerol-3-phosphate dehydrogenase [NAD(+)], cytoplasmic (GPD1)
2. Docosanoyl-CoA + Glycerol 3-phosphate => Coenzyme A + LysoPA(22:0/0:0); catalysed by Glycerol-3-phosphate acyltransferase (GNPAT)
3. LysoPA(22:0/0:0) + Stearoyl-CoA => Coenzyme A + PA(22:0/18:0); catalysed by 1-Acyl-sn-glycerol-3-phosphate acyltransferase (AGPAT1)
4. PA(22:0/18:0) + Water => DG(22:0/18:0/0:0) + Phosphate; catalysed by Phosphatidate phosphatase
5. DG(22:0/18:0/0:0) + Eicosadienoyl-CoA => TG(22:0/18:0/20:2(11Z,14Z)) + Coenzyme A; catalysed by Diacylglycerol O-acyltransferase

## Proteins
Glycerol-3-phosphate dehydrogenase [NAD(+)], cytoplasmic (GPD1, Q5EA88)

## Metabolites
Coenzyme A; DG(22:0/18:0/0:0); Dihydroxyacetone phosphate; Docosanoyl-CoA; Eicosadienoyl-CoA; Glycerol 3-phosphate; Hydrogen Ion; LysoPA(22:0/0:0); NAD; NADH; PA(22:0/18:0); Phosphate; Stearoyl-CoA; TG(22:0/18:0/20:2(11Z,14Z)); Water

## Summary
A triglyceride (TG, triacylglycerol, TAG, or triacylglyceride) is an ester derived from glycerol and three fatty acids. Triglycerides are the main constituents of body fat in humans and other animals, as well as vegetable fat. They are also present in the blood to enable the bidirectional transference of adipose fat and blood glucose from the liver, and are a major component of human skin oils. (Wikipedia) De novo biosynthesis of triglycerides is also known as the phosphatidic acid pathway, and it is mainly associated with the liver and adipose tissue. All membrane-localized enzymes are coloured dark green in the image. First, dihydroxyacetone phosphate (or glycerone phosphate) from glycolysis is used by the cytosolic enzyme glycerol-3-phosphate dehydrogenase [NAD(+)] to synthesize sn-glycerol 3-phosphate. Second, the mitochondrial outer membrane enzyme glycerol-3-phosphate acyltransferase esterifies an acyl-group to the sn-1 position of sn-glycerol 3-phosphate to form 1-acyl-sn-glycerol 3-phosphate (lysophosphatidic acid or LPA). The next three steps are localized to the endoplasmic reticulum membrane. The enzyme 1-acyl-sn-glycerol-3-phosphate acyltransferase converts LPA into phosphatidic acid (1,2-diacyl-sn-glycerol 3-phosphate) by esterifying an acyl-group to the sn-2 position of the glycerol backbone. Next, magnesium-dependent phosphatidate phosphatase catalyzes the conversion of phosphatidic acid into diacylglycerol. Last, the enzyme diacylglycerol O-acyltransferase synthesizes triacylglycerol from diacylglycerol and a fatty acyl-CoA.

Pathway: De Novo Triacylglycerol Biosynthesis TG(22:0/18:0/20:2(11Z,14Z)) (PW162893)